Peptidoglycan biosynthesis in an organism or community that the file does not name
Subsystem of gapfilled_cpd00010_c0 (C-CoMP-STC/GEM-mit1002), a genome-scale metabolic model of an organism or community that the file does not name. It holds 7 reactions and 6 genes.
The model file names no subsystems; reactions are grouped by the subsystem or pathway that their identifiers have in BiGG, VMH, KEGG or MetaCyc, so a group may be only a fragment of its pathway.

1. UDP-N-acetylmuramoyl-L-alanyl-D-glutamyl-L-lysine:alanyl-D-alanine (rxn03141_c0), EC 6.3.2.10
   ATP + Ala-Ala + UDP-N-acetylmuramoyl-L-alanyl-gamma-D-glutamyl-L-lysine => ADP + Phosphate + H+ + UDPMurAc(oyl-L-Ala-D-gamma-Glu-L-Lys-D-Ala-D-Ala)  (cytosol)
   Genes: 2926

2. UDPMurAc(oyl-L-Ala-D-gamma-Glu-L-Lys-D-Ala-D-Ala):undecaprenyl-phosphate phospho-N-acetylmuramoyl-pentapeptide-transferase (rxn03903_c0), EC 2.7.8.13
   Undecaprenylphosphate + UDPMurAc(oyl-L-Ala-D-gamma-Glu-L-Lys-D-Ala-D-Ala) <=> UMP + MurAc(oyl-L-Ala-D-gamma-Glu-L-Lys-D-Ala-D-Ala)-diphospho- undecaprenol  (cytosol)
   Genes: 2925

3. UDP-N-acetylmuramoyl-L-alanyl-gamma-D-glutamyl-meso-2,6-diaminopimeloyl-D-alanyl-D-alanine:undecaprenyl-phosphate phospho-N-acetylmuramoyl-pentapeptide-transferase (rxn03904_c0), EC 2.7.8.13
   Undecaprenylphosphate + UDP-N-acetylmuramoyl-L-alanyl-D-glutamyl-6-carboxy-L-lysyl-D-alanyl- D-alanine <=> UMP + Undecaprenyl-diphospho-N-acetylmuramoyl-L-alanyl-D-glutamyl-meso-2-6-diaminopimeloyl-D-alanyl-D-alanine  (cytosol)
   Genes: 2925

4. UDP-N-acetyl-D-glucosamine:undecaprenyl-diphospho-N-acetylmuramoyl-L-alanyl-gamma-D-glutamyl-meso-2,6-diaminopimeloyl-D-alanyl-D-alanine 4-beta-N-acetylglucosaminlytransferase (rxn03408_c0), EC 2.4.1.227
   UDP-N-acetylglucosamine + Undecaprenyl-diphospho-N-acetylmuramoyl-L-alanyl-D-glutamyl-meso-2-6-diaminopimeloyl-D-alanyl-D-alanine <=> UDP + Undecaprenyl-diphospho-N-acetylmuramoyl--N-acetylglucosamine-L-ala-D-glu-meso-2-6-diaminopimeloyl-D-ala-D-ala  (cytosol)
   Genes: 2922

5. UDP-N-acetyl-D-glucosamine:N-acetyl-alpha-D-muramyl(oyl-L-Ala-gamma-D-Glu-L-Lys-D-Ala-D-Ala)-diphosphoundecaprenol 4-beta-N-acetylglucosaminlytransferase (rxn03933_c0), EC 2.4.1.227
   UDP-N-acetylglucosamine + MurAc(oyl-L-Ala-D-gamma-Glu-L-Lys-D-Ala-D-Ala)-diphospho- undecaprenol <=> UDP + Undecaprenyl-diphospho-N-acetylmuramoyl-(N-acetylglucosamine)-L-alanyl-gamma-D-glutamyl-L-lysyl-D-alanyl-D-alanine  (cytosol)
   Genes: 2922

6. Undecaprenyl-diphospho-N-acetylmuramoyl-(N-acetylglucosamine)-L-alanyl-gamma-D-glutamyl-L-lysyl-D-alanyl-D-alanine:ammonia ligase (ADP-forming) (rxn03407_c0), EC 6.3.5.-
   ATP + NH3 + Undecaprenyl-diphospho-N-acetylmuramoyl-(N-acetylglucosamine)-L-alanyl-gamma-D-glutamyl-L-lysyl-D-alanyl-D-alanine => ADP + Phosphate + H+ + Undecaprenyl-diphospho-N-acetylmuramoyl-(N-acetylglucosamine)-L-alanyl-D-isoglutaminyl-L-lysyl-D-alanyl-D-alanine  (cytosol)
   Genes: 3079

7. Undecaprenyl-diphosphate phosphohydrolase (rxn03901_c0), EC 3.6.1.27
   H2O + Bactoprenyl diphosphate => Phosphate + 2 H+ + Undecaprenylphosphate  (cytosol)
   Genes: 2357 or 722

Genes: 2922, 2925, 3079, 2926, 2357, 722